Nitrogen metabolism in Burkholderia pseudomallei BPC006
Subsystem of Path2Models BMID000000142601, a genome-scale metabolic model of Burkholderia pseudomallei BPC006. It holds 26 reactions and 38 genes.
The model assigns no subsystems; reactions are grouped by the KEGG pathway of their KEGG reaction, so a group may be only a fragment of its pathway. Arrows are two-way because the pipeline did not curate directions.

1. L-Glutamate:ammonia ligase (ADP-forming) (MNXR32767_i), EC 6.3.1.2
   H(+) + L-glutamine zwitterion + ADP + phosphate <-> NH4(+) + ATP + L-glutamate  (intracellular)
   Genes: BPC006_I2733 or BPC006_I2754 or BPC006_II0681 or BPC006_II0889

2. L-Glutamate:NADP+ oxidoreductase (transaminating) (MNXR31609_i), EC 1.4.1.13
   H(+) + 2-oxoglutarate + L-glutamine zwitterion + NADPH <-> NADP(+) + 2 L-glutamate  (intracellular)
   Genes: BPC006_I3797 or BPC006_I3798 or BPC006_I3482 or BPC006_I0719 or BPC006_II0220 or BPC006_II0954

3. L-glutamate:NAD+ oxidoreductase (transaminating) (MNXR31608_i), EC 1.4.1.14
   H(+) + NADH(2-) + 2-oxoglutarate + L-glutamine zwitterion <-> NAD(+) + 2 L-glutamate  (intracellular)
   Genes: BPC006_I3797 or BPC006_I3798 or BPC006_I3482 or BPC006_I0719 or BPC006_II0220 or BPC006_II0954

4. L-glutamate:NAD+ oxidoreductase (deaminating) (MNXR32818_i), EC 1.4.1.2, 1.4.1.3, 1.4.1.4
   H2O + NAD(+) + L-glutamate <-> H(+) + NADH(2-) + NH4(+) + 2-oxoglutarate  (intracellular)
   Genes: BPC006_I3482 or BPC006_I3797 or BPC006_I3798

5. L-Glutamate:NADP+ oxidoreductase (deaminating) (MNXR33333_i), EC 1.4.1.13, 1.4.1.2, 1.4.1.3, 1.4.1.4
   H2O + NADP(+) + L-glutamate <-> H(+) + NH4(+) + 2-oxoglutarate + NADPH  (intracellular)
   Genes: BPC006_I3482 or BPC006_I3797 or BPC006_I3798

6. NIRBD-RXN.c (MNXR55793_i), EC 1.6.6.-, 1.7.1.4
   5 H(+) + 3 NADH(2-) + nitrite <-> NH4(+) + 2 H2O + 3 NAD(+)  (intracellular)
   Genes: BPC006_I0563 or BPC006_I0564 or BPC006_II1656 or BPC006_II1657

7. nitrite:NAD+ oxidoreductase (MNXR10236_i), EC 1.17.3.2, 1.7.1.1, 1.7.1.2
   H(+) + NADH(2-) + nitrate <-> nitrite + H2O + NAD(+)  (intracellular)
   Genes: BPC006_I0562 or BPC006_I2724 or BPC006_I2725 or BPC006_I2726 or BPC006_I2727 or BPC006_II1544 or BPC006_II1545 or BPC006_II1546 or BPC006_II1547

8. nitrous-oxide:NAD+ oxidoreductase (MNXR3817_i), EC 1.7.1.14, 1.7.2.5, 1.7.99.7
   H2O + dinitrogen oxide + NAD(+) <-> H(+) + NADH(2-) + 2 nitric oxide  (intracellular)
   Genes: BPC006_I2779 or BPC006_II1945 or BPC006_II1946

9. nitric-oxide:ferricytochrome-c oxidoreductase (MNXR14661_i), EC 1.7.2.1
   H2O + nitric oxide + ferricytochrome c <-> H(+) + nitrite + ferrocytochrome c  (intracellular)
   Genes: BPC006_II1947 or BPC006_II1992

10. nitrogen:ferricytochrome-c oxidoreductase (N2O-forming) (MNXR59403_i), EC 1.7.2.4
   H2O + 2 ferricytochrome c + dinitrogen <-> 2 H(+) + 2 ferrocytochrome c + dinitrogen oxide  (intracellular)
   Genes: BPC006_I2161

11. nitrous-oxide:ferricytochrome-c oxidoreductase (MNXR14561_i), EC 1.7.2.5
   H2O + 2 ferricytochrome c + dinitrogen oxide <-> 2 H(+) + 2 nitric oxide + 2 ferrocytochrome c  (intracellular)
   Genes: BPC006_I2779 or BPC006_II1945 or BPC006_II1946

12. ammonia:ferricytochrome-c oxidoreductase (MNXR16264_i), EC 1.7.2.2
   6 H(+) + nitrite + 6 ferrocytochrome c <-> NH4(+) + 2 H2O + 6 ferricytochrome c  (intracellular)
   Genes: BPC006_I0563 or BPC006_I0564 or BPC006_II1656 or BPC006_II1657

13. Nitrite reductase (NAD(P)H) (MNXR55794_i), EC 1.7.1.4
   5 H(+) + nitrite + 3 NADPH <-> NH4(+) + 2 H2O + 3 NADP(+)  (intracellular)
   Genes: BPC006_I0563 or BPC006_I0564 or BPC006_II1656 or BPC006_II1657

14. nitrite:NADP+ oxidoreductase (MNXR6576_i), EC 1.7.1.1, 1.7.1.2, 1.7.1.3
   H(+) + nitrate + NADPH <-> nitrite + H2O + NADP(+)  (intracellular)
   Genes: BPC006_I0562 or BPC006_I2724 or BPC006_I2725 or BPC006_I2726 or BPC006_I2727 or BPC006_II1544 or BPC006_II1545 or BPC006_II1546 or BPC006_II1547

15. nitrous-oxide:NADP+ oxidoreductase (MNXR9366_i), EC 1.7.1.14, 1.7.2.5
   H2O + NADP(+) + dinitrogen oxide <-> H(+) + 2 nitric oxide + NADPH  (intracellular)
   Genes: BPC006_I2779 or BPC006_II1945 or BPC006_II1946

16. nitric-oxide:oxidized azurin oxidoreductase (MNXR59187_i), EC 1.7.2.1
   H2O + nitric oxide + an oxidized azurin <-> H(+) + nitrite + a reduced azurin  (intracellular)
   Genes: BPC006_II1947 or BPC006_II1992

17. nitrite:acceptor oxidoreductase (MNXR56726_i), EC 1.7.99.4
   nitrite + H2O + an oxidized electron acceptor <-> nitrate + AH2  (intracellular)
   Genes: BPC006_I0562 or BPC006_I2724 or BPC006_I2725 or BPC006_I2726 or BPC006_I2727 or BPC006_II1544 or BPC006_II1545 or BPC006_II1546 or BPC006_II1547

18. nitrite:ferredoxin oxidoreductase (MNXR7602_i), EC 1.7.7.2
   nitrite + 2 oxidized ferredoxin + H2O <-> 2 reduced ferredoxin + nitrate  (intracellular)
   Genes: BPC006_I0562 or BPC006_I2724 or BPC006_I2725 or BPC006_I2726 or BPC006_I2727 or BPC006_II1544 or BPC006_II1545 or BPC006_II1546 or BPC006_II1547

19. Ammonia:ferredoxin oxidoreductase (MNXR56716_i), EC 1.7.7.1
   7 H(+) + nitrite + 6 reduced ferredoxin <-> NH4(+) + 6 oxidized ferredoxin + 2 H2O  (intracellular)
   Genes: BPC006_I0563 or BPC006_I0564 or BPC006_II1656 or BPC006_II1657

20. Carbon-dioxide:ammonia ligase (ADP-forming,carbamate-phosphorylating) (MNXR6370_i), EC 6.3.4.16
   3 H(+) + carbamoyl phosphate(2-) + 2 ADP + phosphate <-> CO(2) + NH4(+) + H2O + 2 ATP  (intracellular)
   Genes: BPC006_I2036

21. carbonate hydro-lyase (carbon-dioxide-forming) (MNXR2856_i), EC 1.6.5.4, 4.2.1.1
   H(+) + bicarbonate <-> CO(2) + H2O  (intracellular)
   Genes: BPC006_I0404 or BPC006_I1333 or BPC006_I3510

22. Cyanate C-N-lyase (MNXR8787_i), EC 4.2.1.104
   H(+) + CO(2) + carbamate <-> H(+) + isocyanic acid + bicarbonate  (intracellular)
   Genes: BPC006_I3511

23. R09809 (MNXR19023_i), EC 1.7.1.14
   H2O + dinitrogen oxide <-> NH4(+) + nitric oxide  (intracellular)
   Genes: BPC006_I2779 or BPC006_II1945 or BPC006_II1946

24. R09808 (MNXR19022_i), EC 1.7.1.14
   dinitrogen oxide + dinitrogen <-> hydrogen azide + nitric oxide  (intracellular)
   Genes: BPC006_I2779 or BPC006_II1945 or BPC006_II1946

25. ethylnitronate:oxygen 2-oxidoreductase (nitrite-forming) (MNXR59104_i), EC 1.13.12.16
   H(+) + nitrite + H2O + flavin mononucleotide + acetaldehyde <-> FMNH2 + nitroethane + dioxygen  (intracellular)
   Genes: BPC006_I0340 or BPC006_I2228 or BPC006_I2792 or BPC006_I3953

26. ATP:carbamate phosphotransferase (MNXR5992_i), EC 2.7.2.2, 6.3.4.16
   ATP + carbamate <-> carbamoyl phosphate(2-) + ADP  (intracellular)
   Genes: BPC006_I2036

Genes: BPC006_I3797, BPC006_I3798, BPC006_I3482, BPC006_I0719, BPC006_II0220, BPC006_II0954, BPC006_I2733, BPC006_I2754, BPC006_II0681, BPC006_II0889, BPC006_I0562, BPC006_I2724, BPC006_I2725, BPC006_I2726, BPC006_I2727, BPC006_II1544, BPC006_II1545, BPC006_II1546, BPC006_II1547, BPC006_I0340, BPC006_I2228, BPC006_I2792, BPC006_I3953, BPC006_I0563, BPC006_I0564, BPC006_II1656, BPC006_II1657, BPC006_II1947, BPC006_II1992, BPC006_I2161, BPC006_I0404, BPC006_I1333, BPC006_I3510, BPC006_I3511, BPC006_I2036, BPC006_I2779, BPC006_II1945, BPC006_II1946